Halomonas_elongata_ModelV4 (EnuhBlaise/Halomonas-elongata-Genome-Scale-Model): Glycine, serine and threonine metabolism
Organism: Halomonas elongata
8 reactions and 6 genes.
The model file names no subsystems; reactions are grouped by the subsystem or pathway that their identifiers have in BiGG, VMH, KEGG or MetaCyc, so a group may be only a fragment of its pathway.

- Betaine aldehyde + H2O + NAD+ -> Glycine betaine + 2 H+ + NADH in the cytosol. Betaine-aldehyde dehydrogenase (EC 1.2.1.8), encoded by fig_6666666_879901_peg_3736 or fig_6666666_879901_peg_580.
- Glycine betaine + L-Homocysteine -> L-Methionine + N,N-Dimethylglycine in the cytosol. Betaine-homocysteine S-methyltransferase (EC 2.1.1.5), no gene assigned.
- FAD + H2O + N,N-Dimethylglycine <-> FADH2 + Formaldehyde + Sarcosine in the cytosol. DMGDH, no gene assigned.
- Glycine + H+ + Lipoylprotein -> CO2 + S Aminomethyldihydrolipoylprotein in the cytosol. Glycine-cleavage complex (EC 1.4.4.2), encoded by fig_6666666_879901_peg_1917.
- NAD+ + Dihydrolipoyl carrier protein LarG -> H+ + NADH + Lipoyl carrier protein LarG in the cytosol. Dihydrolipoamide dehydrogenase, encoded by fig_6666666_879901_peg_3573.
- 2-Oxobutanoate + CoA + NAD+ -> CO2 + NADH + Propanoyl-CoA in the cytosol. 2-Oxobutanoate dehydrogenase, cytosolic, encoded by fig_6666666_879901_peg_3899 or (fig_6666666_879901_peg_3573 and fig_6666666_879901_peg_3899).
- L-Serine -> H+ + Pyruvate + Ammonia in the cytosol. SER AL (EC 4.3.1.19), encoded by fig_6666666_879901_peg_732.
- L-2,4-Diaminobutanoate + Acetoacetyl-CoA <-> N-gamma-Acetyldiaminobutyrate + CoA + H+ in the cytosol. L-2,4-diaminobutyrate acetyltransferase (EC 2.3.1.178), no gene assigned.

Genes: fig_6666666_879901_peg_3736, fig_6666666_879901_peg_580, fig_6666666_879901_peg_1917, fig_6666666_879901_peg_3573, fig_6666666_879901_peg_3899, fig_6666666_879901_peg_732